EMBL GEMs Arcobacter butzleri RM4018: PHAs Metabolism
Organism: Arcobacter butzleri RM4018
4 reactions.
The model file names no subsystems; reactions are grouped by the subsystem or pathway that their identifiers have in BiGG, VMH, KEGG or MetaCyc, so a group may be only a fragment of its pathway.

reaction | equation | compartment | EC | gene rule | PMID
3 Hydroxyacyl ACPCoA Transacylase | (R)-3-Hydroxytetradecanoyl-[acyl-carrier protein] + CoA <=> Acyl carrier protein + (R)-3-hydroxytetradecanoyl-coa | cytosol | - | - | -
3 Hydroxyacyl ACPCoA Transacylase | (R)-3-Hydroxyoctanoyl-[acyl-carrier protein] + CoA <=> Acyl carrier protein + (R)-Hydroxyoctanoyl-CoA | cytosol | - | - | -
3R  3 Hydroxyacyl CoANADP oxidoreductase | 3-Oxooctanoyl-CoA + H+ + NADPH <=> NADP+ + (R)-Hydroxyoctanoyl-CoA | cytosol | 1.1.1.36 | - | -
3R  3 Hydroxyacyl CoANADP oxidoreductase | 3-Oxotetradecanoyl-CoA + H+ + NADPH <=> NADP+ + (R)-3-hydroxytetradecanoyl-coa | cytosol | 1.1.1.36 | - | -